EMBL GEMs Staphylococcus lugdunensis HKU09 01: Anaplerotic Reactions
Organism: Staphylococcus lugdunensis HKU09 01
4 reactions and 5 genes.
The model file names no subsystems; reactions are grouped by the subsystem or pathway that their identifiers have in BiGG, VMH, KEGG or MetaCyc, so a group may be only a fragment of its pathway.

1. Malic enzyme (NAD), EC 1.1.1.39
   L-Malate + NAD+ → CO2 + NADH + Pyruvate  (cytosol)
   Genes: WP_002478047.1

2. Inorganic diphosphatase, EC 3.6.1.1
   H2O + Diphosphate → H+ + 2 Phosphate  (cytosol)
   Genes: AL499_RS11635 or AL499_RS00500 or WP_002478654.1

3. Inorganic triphosphatase, EC 3.6.1.25
   H2O + Inorganic triphosphate → H+ + Phosphate + Diphosphate  (cytosol)
   Genes: WP_002478654.1

4. Phosphoenolpyruvate carboxykinase, EC 4.1.1.49
   ATP + Oxaloacetate → ADP + CO2 + Phosphoenolpyruvate  (cytosol)
   Genes: WP_002458789.1